Pathway: Pyrimidine metabolism - Blautia producta
KEGG pathway bpro00240
Organism: Blautia producta (Prokaryotes > Bacteria > Clostridia > Blautia)
The steps and any description are KEGG's general ones. This genome's genes are matched to them by orthology.
Class: Metabolism > Nucleotide metabolism

De novo pyrimidine biosynthesis, glutamine (+ PRPP) => UMP (module M00051, partly present):
1) L-Glutamine => Carbamoyl phosphate. 2 ATP + L-Glutamine + HCO3- + H2O <=> 2 ADP + Orthophosphate + L-Glutamate + Carbamoyl phosphate (R00575, EC 6.3.5.5). Catalysed by carbamoyl-phosphate synthase large subunit: carB_1 (PMF13cell1_04520), carB_2 (PMF13cell1_04950); carbamoyl-phosphate synthase small subunit: carA (PMF13cell1_04951).
2) Carbamoyl phosphate => N-Carbamoyl-L-aspartate. Carbamoyl phosphate + L-Aspartate <=> Orthophosphate + N-Carbamoyl-L-aspartate (R01397, EC 2.1.3.2). Catalysed by aspartate carbamoyltransferase catalytic subunit: pyrB (PMF13cell1_04404); aspartate carbamoyltransferase regulatory subunit: pyrI (PMF13cell1_04403).
3) N-Carbamoyl-L-aspartate <=> (S)-Dihydroorotate. Reaction R01993. No gene is listed for this step.
4) (S)-Dihydroorotate <=> Orotate. (S)-Dihydroorotate + NAD+ <=> Orotate + H+ + NADH (R01869, EC 1.3.1.14). Catalysed by dihydroorotate dehydrogenase electron transfer subunit: pyrK (PMF13cell1_03082); dihydroorotate dehydrogenase (NAD+) catalytic subunit: pyrD (PMF13cell1_03083).
5) Orotate + 5-Phospho-alpha-D-ribose 1-diphosphate <=> Orotidine 5'-phosphate. Orotidine 5'-phosphate + Diphosphate <=> Orotate + 5-Phospho-alpha-D-ribose 1-diphosphate (R01870, EC 2.4.2.10). Catalysed by orotate phosphoribosyltransferase: pyrE (PMF13cell1_03084).
6) Orotidine 5'-phosphate => UMP. Orotidine 5'-phosphate <=> UMP + CO2 (R00965, EC 4.1.1.23). Catalysed by orotidine-5'-phosphate decarboxylase: pyrF (PMF13cell1_03081).

Pyrimidine ribonucleotide biosynthesis, UMP => UDP/UTP,CDP/CTP (module M00052, partly present):
1) UMP <=> UDP. ATP + UMP <=> ADP + UDP (R00158, EC 2.7.4.22). Catalysed by uridylate kinase: pyrH (PMF13cell1_04515).
2) UDP <=> UTP. Reaction R00156. No gene is listed for this step.
3) UTP => CTP. ATP + UTP + Ammonia <=> ADP + Orthophosphate + CTP (R00571, EC 6.3.4.2). Catalysed by CTP synthase: pyrG (PMF13cell1_01490). Alternatively: ATP + UTP + L-Glutamine + H2O <=> ADP + Orthophosphate + CTP + L-Glutamate (R00573, EC 6.3.4.2). Catalysed by CTP synthase: pyrG.
4) CTP <=> CDP. Reaction R00570. No gene is listed for this step.

Further reactions:
* UDP => dUDP. dUDP + Thioredoxin disulfide + H2O <=> Thioredoxin + UDP (R02018, EC 1.17.4.1). Catalysed by ribonucleoside-diphosphate reductase beta chain: nrdB (PMF13cell1_04846).
* dUTP => dUMP. dUTP + H2O <=> dUMP + Diphosphate (R02100, EC 3.6.1.23). Catalysed by dUTP diphosphatase: dut (PMF13cell1_03007).
* dUMP => dTMP. dUMP + 5,10-Methylenetetrahydrofolate <=> Dihydrofolate + dTMP (R02101, EC 2.1.1.45). Catalysed by thymidylate synthase: thyA1 (PMF13cell1_02135).
* Uracil => UMP. UMP + Diphosphate <=> Uracil + 5-Phospho-alpha-D-ribose 1-diphosphate (R00966, EC 2.4.2.9). Catalysed by uracil phosphoribosyltransferase: upp (PMF13cell1_02477).
* UMP => Uridine. UMP + H2O <=> Uridine + Orthophosphate (R00963, EC 3.1.3.5). Catalysed by 5'-nucleotidase / UDP-sugar diphosphatase: yfkN_1 (PMF13cell1_00967), yfkN_2 (PMF13cell1_04066).
* Uridine => UMP. ATP + Uridine <=> ADP + UMP (R00964, EC 2.7.1.48). Catalysed by uridine kinase: udk_1 (PMF13cell1_04412), udk_2 (PMF13cell1_05434).
* Uridine => UMP. UTP + Uridine <=> UDP + UMP (R00967). Catalysed by uridine kinase: udk_1, udk_2.
* Uridine => UMP. GTP + Uridine <=> GDP + UMP (R00968, EC 2.7.1.48). Catalysed by uridine kinase: udk_1, udk_2.
* Uridine => UMP. ITP + Uridine <=> IDP + UMP (R00970). Catalysed by uridine kinase: udk_1, udk_2.
* Uridine <=> Uracil. Uridine + Orthophosphate <=> Uracil + alpha-D-Ribose 1-phosphate (R01876, EC 2.4.2.3). Catalysed by uridine phosphorylase: udp_1 (PMF13cell1_03274), udp_2 (PMF13cell1_05101).
* Uridine => UMP. dGTP + Uridine <=> dGDP + UMP (R01880). Catalysed by uridine kinase: udk_1, udk_2.
* Uridine => UMP. dTTP + Uridine <=> dTDP + UMP (R02097). Catalysed by uridine kinase: udk_1, udk_2.
* Uridine => UMP. dCTP + Uridine <=> dCDP + UMP (R02327). Catalysed by uridine kinase: udk_1, udk_2.
* Uridine => UMP. dUTP + Uridine <=> dUDP + UMP (R02332). Catalysed by uridine kinase: udk_1, udk_2.
* dUMP => Deoxyuridine. dUMP + H2O <=> Deoxyuridine + Orthophosphate (R02102, EC 3.1.3.5). Catalysed by 5'-nucleotidase / UDP-sugar diphosphatase: yfkN_1, yfkN_2.
* Deoxyuridine <=> Uracil. Deoxyuridine + Orthophosphate <=> Uracil + 2-Deoxy-D-ribose 1-phosphate (R02484, EC 2.4.2.3). Catalysed by uridine phosphorylase: udp_1, udp_2.
* dTMP => Thymidine. dTMP + H2O <=> Thymidine + Orthophosphate (R01569, EC 3.1.3.5). Catalysed by 5'-nucleotidase / UDP-sugar diphosphatase: yfkN_1, yfkN_2.
* dTTP => dTMP. dTTP + H2O <=> dTMP + Diphosphate (R11323, EC 3.6.1.-). Catalysed by nucleoside triphosphate pyrophosphatase: maf (PMF13cell1_03293).
* UTP => UMP. UTP + H2O <=> UMP + Diphosphate (R00662, EC 3.6.1.-). Catalysed by nucleoside triphosphate pyrophosphatase: maf.
* UTP => dUTP. UTP + Formate <=> dUTP + CO2 + H2O (R11635, EC 1.1.98.6). Catalysed by ribonucleoside-triphosphate reductase (formate): nrdD_1 (PMF13cell1_02447), nrdD_2 (PMF13cell1_05519).
* CTP => CMP. CTP + H2O <=> CMP + Diphosphate (R00515, EC 3.6.1.-). Catalysed by nucleoside triphosphate pyrophosphatase: maf.
* Cytidine => CMP. ATP + Cytidine <=> ADP + CMP (R00513, EC 2.7.1.48). Catalysed by uridine kinase: udk_1, udk_2.
* CMP => Cytidine. CMP + H2O <=> Cytidine + Orthophosphate (R00511, EC 3.1.3.5). Catalysed by 5'-nucleotidase / UDP-sugar diphosphatase: yfkN_1, yfkN_2.
* Cytidine => CMP. UTP + Cytidine <=> UDP + CMP (R00516). Catalysed by uridine kinase: udk_1, udk_2.
* CDP => dCDP. dCDP + Thioredoxin disulfide + H2O <=> Thioredoxin + CDP (R02024, EC 1.17.4.1). Catalysed by ribonucleoside-diphosphate reductase beta chain: nrdB.
* dCMP => dUMP. dCMP + H2O <=> dUMP + Ammonia (R01663, EC 3.5.4.12). Catalysed by dCMP deaminase: tadA_2 (PMF13cell1_02478).
* dCMP => Deoxycytidine. dCMP + H2O <=> Deoxycytidine + Orthophosphate (R01664, EC 3.1.3.5). Catalysed by 5'-nucleotidase / UDP-sugar diphosphatase: yfkN_1, yfkN_2.
* Deoxycytidine => Deoxyuridine. Deoxycytidine + H2O <=> Deoxyuridine + Ammonia (R02485, EC 3.5.4.5). Catalysed by cytidine deaminase: cdd (PMF13cell1_05094).
* dCTP => dUTP. dCTP + H2O <=> dUTP + Ammonia (R02325, EC 3.5.4.13). Catalysed by dCTP deaminase: dcd (PMF13cell1_02608).
* Cytidine => CMP. GTP + Cytidine <=> GDP + CMP (R00517, EC 2.7.1.48). Catalysed by uridine kinase: udk_1, udk_2.
* Cytidine => CMP. dATP + Cytidine <=> dADP + CMP (R01548). Catalysed by uridine kinase: udk_1, udk_2.
* Cytidine => Uridine. Cytidine + H2O <=> Uridine + Ammonia (R01878, EC 3.5.4.5). Catalysed by cytidine deaminase: cdd.
* Cytidine => CMP. dGTP + Cytidine <=> dGDP + CMP (R02091). Catalysed by uridine kinase: udk_1, udk_2.
* Cytidine => CMP. dCTP + Cytidine <=> dCDP + CMP (R02371). Catalysed by uridine kinase: udk_1, udk_2.
* Cytidine => CMP. dUTP + Cytidine <=> dUDP + CMP (R02372). Catalysed by uridine kinase: udk_1, udk_2.
* CTP => dCTP. CTP + Formate <=> dCTP + CO2 + H2O (R11636, EC 1.1.98.6). Catalysed by ribonucleoside-triphosphate reductase (formate): nrdD_1, nrdD_2.
